Beta oxidation of unsaturated fatty acids (n-7) (mitochondrial) in Homo sapiens
Subsystem of model_modified (SysBioChalmers/EnzymeConstrained_humanModels), a genome-scale metabolic model of Homo sapiens. It holds 17 reactions and 13 genes.

reaction | equation | compartment | EC | gene rule | PMID
HMR_3240: Medium-Chain Acyl Coenzyme A Dehydrogenase | (13Z)-eicosenoyl-CoA + FAD -> FADH2 + trans,cis-2,13-eicosadienoyl-CoA | mitochondria | 1.3.8.7, 1.3.8.8, 1.3.8.9, 1.3.99.- | ACADVL or ACADM or ACAD9 | -
HMR_3241: Enoyl Coenzyme A Hydratase | H2O + trans,cis-2,13-eicosadienoyl-CoA -> 3(S)-hydroxy-13-cis-eicosenoyl-CoA | mitochondria | 4.2.1.17 | HADHA and EHHADH and ECHS1 | -
HMR_3242: 3-Hydroxyacyl Coenzyme A Dehydrogenase | 3(S)-hydroxy-13-cis-eicosenoyl-CoA + NAD+ -> 3-oxo-13-cis-eicosenoyl-CoA + H+ + NADH | mitochondria | 1.1.1.35, 1.1.1.211 | HSD17B10 and HADHA and HADH | -
HMR_3243: Acetyl Coenzyme A C-Acyltransferase | 3-oxo-13-cis-eicosenoyl-CoA + CoA -> acetyl-CoA + cis-vaccenoyl-CoA | mitochondria | 2.3.1.16, 1.1.1.211 | HADHA and HADHB and ACAA2 | -
HMR_3244: Medium-Chain Acyl Coenzyme A Dehydrogenase | cis-vaccenoyl-CoA + FAD -> FADH2 + trans,cis-octadeca-2,11-dienoyl-CoA | mitochondria | 1.3.8.7, 1.3.8.8, 1.3.8.9, 1.3.99.- | ACADVL or ACADM or ACAD9 | -
HMR_3245: Enoyl Coenzyme A Hydratase | H2O + trans,cis-octadeca-2,11-dienoyl-CoA -> (S)-3-hydroxy-11-cis-octadecenoyl-CoA | mitochondria | 4.2.1.17 | HADHA and EHHADH and ECHS1 | -
HMR_3246: 3-Hydroxyacyl Coenzyme A Dehydrogenase | (S)-3-hydroxy-11-cis-octadecenoyl-CoA + NAD+ -> 3-oxo-11-cis-octadecenoyl-CoA + H+ + NADH | mitochondria | 1.1.1.35, 1.1.1.211 | HSD17B10 and HADHA and HADH | -
HMR_3247: Acetyl Coenzyme A C-Acyltransferase | 3-oxo-11-cis-octadecenoyl-CoA + CoA -> acetyl-CoA + palmitoleoyl-CoA | mitochondria | 2.3.1.16, 1.1.1.211 | HADHA and HADHB and ACAA2 | -
HMR_3250 | FAD + palmitoleoyl-CoA -> FADH2 + trans,cis-hexadeca-2,9-dienoyl-CoA | mitochondria | 1.3.8.7, 1.3.8.8, 1.3.8.9, 1.3.99.- | ACADVL or ACADM or ACAD9 | 1047780, 8973539, 11135616
HMR_3252 | H2O + trans,cis-hexadeca-2,9-dienoyl-CoA -> (S)-3-hydroxypalmitoleoyl-CoA | mitochondria | 4.2.1.17 | HADHA and EHHADH and ECHS1 | 9920399, 10407780, 9568246, 7923814
HMR_3254 | (S)-3-hydroxypalmitoleoyl-CoA + NAD+ -> 3-oxopalmitoleoyl-CoA + H+ + NADH | mitochondria | 1.1.1.35, 1.1.1.211 | HSD17B10 and HADHA and HADH | 7923814, 8319713, 11427448, 9920399
HMR_3256 | 3-oxopalmitoleoyl-CoA + CoA -> (7Z)-tetradecenoyl-CoA + acetyl-CoA | mitochondria | 2.3.1.16, 1.1.1.211 | HADHA and HADHB and ACAA2 | 7923814, 9920399, 9568246
HMR_3258 | (7Z)-tetradecenoyl-CoA + FAD -> FADH2 + trans,cis-myristo-2,7-dienoyl-CoA | mitochondria | 1.3.8.7, 1.3.8.8, 1.3.8.9, 1.3.99.- | ACADVL or ACADM or ACAD9 | 1047780, 8973539, 11135616
HMR_3260 | H2O + trans,cis-myristo-2,7-dienoyl-CoA -> cis-(3S)-hydroxytetradec-7-enoyl-CoA | mitochondria | 4.2.1.17 | HADHA and EHHADH and ECHS1 | 9568246, 7923814, 9920399, 10407780
HMR_3262 | cis-(3S)-hydroxytetradec-7-enoyl-CoA + NAD+ -> 3-oxomyrist-7-enoyl-CoA + H+ + NADH | mitochondria | 1.1.1.35, 1.1.1.211 | HSD17B10 and HADHA and HADH | 8319713, 11427448, 9920399, 7923814
HMR_3264 | 3-oxomyrist-7-enoyl-CoA + CoA -> (5Z)-dodecenoyl-CoA + acetyl-CoA | mitochondria | 2.3.1.16, 1.1.1.211 | HADHA and HADHB and ACAA2 | 9920399, 9568246, 7923814
HMR_3272 | (2E)-dodecenoyl-CoA <-> (5Z)-dodecenoyl-CoA | mitochondria | 5.3.3.8, 5.3.3.- | ECH1 or ECI1 or ECI2 | 8486162